outputB (diCenzo-GC/Tn-Core): One carbon pool by folate
Organism: an organism or community that the file does not name
7 reactions and 4 genes.
The model file names no subsystems; reactions are grouped by the subsystem or pathway that their identifiers have in BiGG, VMH, KEGG or MetaCyc, so a group may be only a fragment of its pathway.

1. 5-methyltetrahydrofolate:NADP+ oxidoreductase, EC 1.5.1.20
   NADP + 5-Methyltetrahydrofolate ⇌ H+ + NADPH + 5-10-Methylenetetrahydrofolate  (cytosol)
   Genes: smc01843

2. 5-methyltetrahydrofolate:NAD+ oxidoreductase, EC 1.5.1.20
   NAD + 5-Methyltetrahydrofolate ⇌ H+ + NADH + 5-10-Methylenetetrahydrofolate  (cytosol)
   Genes: smc01843

3. 5,10-methylenetetrahydrofolate:NADP+ oxidoreductase, EC 1.5.1.5
   NADP + 5-10-Methylenetetrahydrofolate ⇌ NADPH + 5-10-Methenyltetrahydrofolate  (cytosol)
   Genes: (smc03059) and (smc03059)

4. 5,10-Methenyltetrahydrofolate 5-hydrolase(decyclizing), EC 3.5.4.9
   H2O + 5-10-Methenyltetrahydrofolate ⇌ H+ + 10-Formyltetrahydrofolate  (cytosol)
   Genes: (smc03059) and (smc03059)

5. L-Methionyl-tRNA formyltransferase, EC 2.1.2.9
   10-Formyltetrahydrofolate + L-Methionyl-tRNA → Tetrahydrofolate + N-Formylmethionyl-tRNA  (cytosol)
   Genes: smc01100

6. 5,6,7,8-Tetrahydrofolate:NADP+ oxidoreductase, EC 1.5.1.3
   NADP + Tetrahydrofolate ⇌ H+ + NADPH + Dihydrofolate  (cytosol)
   Genes: smc01442

7. Dihydrofolate:NADP+ oxidoreductase, EC 1.5.1.3
   NADP + Dihydrofolate ⇌ H+ + NADPH + Folate  (cytosol)
   Genes: smc01442